One subsystem of Gut microbiome atlas model msp_0245, a genome-scale metabolic model of Megasphaera massiliensis (metagenomic species pangenome msp_0245): 7 reactions.
The model file names no subsystems; reactions are grouped by the subsystem or pathway that their identifiers have in BiGG, VMH, KEGG or MetaCyc, so a group may be only a fragment of its pathway.

- H2O + L-Arabinono-1,4-lactone -> H+ + L-Arabinonate in the cytosol. L-Arabinono-1,4-lactone lactonohydrolase (EC 3.1.1.15), no gene assigned.
- 5-Dehydro-4-deoxy-D-glucarate <-> Pyruvate + Tartronate semialdehyde in the cytosol. 5-Dehydro-4-deoxy-D-glucarate tartronate-semialdehyde-lyase (EC 4.1.2.20), no gene assigned.
- Pyruvate + Tartronate semialdehyde <-> 2-Dehydro-3-deoxy-D-glucarate in the cytosol. rxn02346 (EC 4.1.2.20), no gene assigned.
- H2O + L-Gulonolactone -> H+ + Gulonate in the cytosol. L-Gulono-1,4-lactone lactonohydrolase (EC 3.1.1.17, 3.1.1.25), no gene assigned.
- 2 H2O + NAD + Glucurone -> NADH + 3 H+ + D-Glucarate in the cytosol. D-Glucuronolactone:NAD+ oxidoreductase (EC 1.2.1.3), no gene assigned.
- H2O + Dehydroascorbate -> H+ + 2,3-Dioxo-L-gulonate in the cytosol. L-Dehydroascorbate lactonohydrolase (EC 3.1.1.17), no gene assigned.
- H2O + L-Galactose 1-phosphate -> Phosphate + H+ + L-Galactose in the cytosol. rxn07489 (EC 3.1.3.-), no gene assigned.

Subsystem: Ascorbate and aldarate metabolism